One subsystem of m9-EX_glc_e7.44-EX_h2o2_e0.5-oxidative_stress_7minContext_Model (extrevaro/e-merlin), a genome-scale metabolic model of Pseudomonas putida KT2440: 12 reactions and 16 genes.
The model file names no subsystems; reactions are grouped by the subsystem or pathway that their identifiers have in BiGG, VMH, KEGG or MetaCyc, so a group may be only a fragment of its pathway.

1. Anthranilate phosphoribosyltransferase, EC 2.4.2.18
   Anthranilate + 5-Phospho-alpha-D-ribose 1-diphosphate → Diphosphate + N-(5-Phospho-D-ribosyl)anthranilate  (cytosol)
   Genes: PP_0421

2. Indole-3-glycerol-phosphate synthase, EC 4.1.1.48
   1-(2-Carboxyphenylamino)-1-deoxy-D-ribulose 5-phosphate + H+ → C'-(3-Indolyl)-glycerol 3-phosphate + CO2 + H2O  (cytosol)
   Genes: PP_0422

3. Phenylalanine transaminase, EC 2.6.1.1, 2.6.1.5, 2.6.1.57
   2-Oxoglutarate + L-Phenylalanine ⇌ L-Glutamate + Phenylpyruvate  (cytosol)
   Genes: PP_1972 or PP_3590

4. Tyrosine transaminase, EC 2.6.1.1, 2.6.1.5, 2.6.1.57
   2-Oxoglutarate + L-Tyrosine ⇌ 3-(4-Hydroxyphenyl)pyruvate + L-Glutamate  (cytosol)
   Genes: PP_1972 or PP_3590

5. Shikimate dehydrogenase, EC 1.1.1.25, 1.1.1.282
   3-Dehydroshikimate + H+ + Nicotinamide adenine dinucleotide phosphate - reduced ⇌ Nicotinamide adenine dinucleotide phosphate + Shikimate  (cytosol)
   Genes: PP_0074 or PP_2406 or PP_3002 or PP_3768

6. Shikimate kinase, EC 2.7.1.71
   ATP C10H12N5O13P3 + Shikimate → ADP C10H12N5O10P2 + H+ + Shikimate 5-phosphate  (cytosol)
   Genes: PP_5079

7. Chorismate synthase, EC 4.2.3.5
   5-O-(1-Carboxyvinyl)-3-phosphoshikimate → Chorismate + Phosphate  (cytosol)
   Genes: PP_1830

8. Chorismate mutase, EC 5.4.99.5
   Chorismate → Prephenate  (cytosol)
   Genes: PP_1769

9. Prephenate dehydrogenase, EC 1.3.1.12
   Nicotinamide adenine dinucleotide + Prephenate → 3-(4-Hydroxyphenyl)pyruvate + CO2 + Nicotinamide adenine dinucleotide - reduced  (cytosol)
   Genes: PP_1770

10. Prephenate dehydratase, EC 4.2.1.51, 4.2.1.91
   H+ + Prephenate → CO2 + H2O + Phenylpyruvate  (cytosol)
   Genes: PP_1769

11. 3-deoxy-D-arabino-heptulosonate 7-phosphate synthetase, EC 2.5.1.54
   D-Erythrose 4-phosphate + H2O + Phosphoenolpyruvate → 2-Dehydro-3-deoxy-D-arabino-heptonate 7-phosphate + Phosphate  (cytosol)
   Genes: PP_1866 or PP_2324 or PP_3080

12. 3-dehydroquinate synthase, EC 4.2.3.4
   2-Dehydro-3-deoxy-D-arabino-heptonate 7-phosphate → 3-Dehydroquinate + Phosphate  (cytosol)
   Genes: PP_5078

Genes: PP_0421, PP_5078, PP_0422, PP_1972, PP_3590, PP_1770, PP_1769, PP_0074, PP_2406, PP_3002, PP_3768, PP_5079, PP_1830, PP_1866, PP_2324, PP_3080

Subsystem: Tyrosine, Tryptophan, and Phenylalanine Metabolism